# Biosynthesis of secondary metabolites - Hahella aquimaris (part 2 of 3)
KEGG pathway hahh01110
Organism: Hahella aquimaris (Prokaryotes > Bacteria > other Gammaproteobacteria > Hahella)
Genes are placed on KEGG's reference pathway by orthology. The organism may not use every step.

C5 isoprenoid biosynthesis, non-mevalonate pathway (module M00096, partly present):
4) 4-(Cytidine 5'-diphospho)-2-C-methyl-D-erythritol <=> 2-Phospho-4-(cytidine 5'-diphospho)-2-C-methyl-D-erythritol. 4-(Cytidine 5'-diphospho)-2-C-methyl-D-erythritol + ATP <=> 2-Phospho-4-(cytidine 5'-diphospho)-2-C-methyl-D-erythritol + ADP (R05634, EC 2.7.1.148). Catalysed by 4-diphosphocytidyl-2-C-methyl-D-erythritol kinase: ispE (O5O45_17710).
5) 2-Phospho-4-(cytidine 5'-diphospho)-2-C-methyl-D-erythritol <=> 2-C-Methyl-D-erythritol 2,4-cyclodiphosphate. 2-Phospho-4-(cytidine 5'-diphospho)-2-C-methyl-D-erythritol <=> 2-C-Methyl-D-erythritol 2,4-cyclodiphosphate + CMP (R05637, EC 4.6.1.12). Catalysed by 2-C-methyl-D-erythritol 2,4-cyclodiphosphate synthase: ispF (O5O45_17055).
6) 2-C-Methyl-D-erythritol 2,4-cyclodiphosphate <=> 1-Hydroxy-2-methyl-2-butenyl 4-diphosphate. 2-C-Methyl-D-erythritol 2,4-cyclodiphosphate + 2 Reduced ferredoxin <=> 1-Hydroxy-2-methyl-2-butenyl 4-diphosphate + H2O + 2 Oxidized ferredoxin (R08689, EC 1.17.7.1). Catalysed by (E)-4-hydroxy-3-methylbut-2-enyl-diphosphate synthase: ispG (O5O45_15325). Alternatively: 1-Hydroxy-2-methyl-2-butenyl 4-diphosphate + H2O + Oxidized flavodoxin <=> 2-C-Methyl-D-erythritol 2,4-cyclodiphosphate + Reduced flavodoxin (R10859, EC 1.17.7.3). Catalysed by (E)-4-hydroxy-3-methylbut-2-enyl-diphosphate synthase: ispG.
7) 1-Hydroxy-2-methyl-2-butenyl 4-diphosphate <=> Isopentenyl diphosphate. 1-Hydroxy-2-methyl-2-butenyl 4-diphosphate + 2 Reduced ferredoxin + 2 H+ <=> Isopentenyl diphosphate + 2 Oxidized ferredoxin + H2O (R05884, EC 1.17.7.4). Catalysed by 4-hydroxy-3-methylbut-2-en-1-yl diphosphate reductase: ispH (O5O45_30485).
8) Isopentenyl diphosphate <=> Dimethylallyl diphosphate. Reaction R01123. No gene is listed for this step.

Lysine biosynthesis, DAP aminotransferase pathway, aspartate => lysine (module M00527, partly present):
1) L-Aspartate <=> 4-Phospho-L-aspartate. Reaction R00480 (O5O45_01895), as in step 1 of module M00018.
2) 4-Phospho-L-aspartate <=> L-Aspartate 4-semialdehyde. Reaction R02291 (asd), as in step 2 of module M00018.
3) L-Aspartate 4-semialdehyde <=> (2S,4S)-4-Hydroxy-2,3,4,5-tetrahydrodipicolinate. L-Aspartate 4-semialdehyde + Pyruvate <=> (2S,4S)-4-Hydroxy-2,3,4,5-tetrahydrodipicolinate + H2O (R10147, EC 4.3.3.7). Catalysed by 4-hydroxy-tetrahydrodipicolinate synthase: dapA (O5O45_03230), dapA (O5O45_11640), dapA (O5O45_30070).
4) (2S,4S)-4-Hydroxy-2,3,4,5-tetrahydrodipicolinate <=> 2,3,4,5-Tetrahydrodipicolinate. 2,3,4,5-Tetrahydrodipicolinate + NAD+ + H2O <=> (2S,4S)-4-Hydroxy-2,3,4,5-tetrahydrodipicolinate + NADH + H+ (R04198, EC 1.17.1.8). Catalysed by 4-hydroxy-tetrahydrodipicolinate reductase: dapB (O5O45_20275). Alternatively: 2,3,4,5-Tetrahydrodipicolinate + NADP+ + H2O <=> (2S,4S)-4-Hydroxy-2,3,4,5-tetrahydrodipicolinate + NADPH + H+ (R04199, EC 1.17.1.8). Catalysed by 4-hydroxy-tetrahydrodipicolinate reductase: dapB.
5) 2,3,4,5-Tetrahydrodipicolinate <=> LL-2,6-Diaminoheptanedioate. Reaction R07613. No gene is listed for this step.
6) LL-2,6-Diaminoheptanedioate <=> meso-2,6-Diaminoheptanedioate (R02735, EC 5.1.1.7). Catalysed by diaminopimelate epimerase: O5O45_09220, dapF (O5O45_23970).
7) meso-2,6-Diaminoheptanedioate <=> L-Lysine. meso-2,6-Diaminoheptanedioate <=> L-Lysine + CO2 (R00451, EC 4.1.1.20). Catalysed by diaminopimelate decarboxylase: O5O45_09010, lysA (O5O45_23975).

Ubiquinone biosynthesis, O2-independent, prokaryotes, chorismate (+ polyprenyl-PP) => ubiquinol (module M00989, partly present):
1) Chorismate <=> 4-Hydroxybenzoate. Reaction R01302. No gene is listed for this step.
2) 4-Hydroxybenzoate + all-trans-Polyprenyl diphosphate <=> 4-Hydroxy-3-polyprenylbenzoate. Reaction R05000 (ubiA), as in step 2 of module M00117.
3) 4-Hydroxy-3-polyprenylbenzoate <=> 2-Polyprenylphenol. Reaction R04985 (ubiD, O5O45_31185), as in step 3 of module M00117.
4) 2-Polyprenylphenol <=> 2-Polyprenyl-6-hydroxyphenol. 2-Polyprenylphenol + Prephenate + Acceptor <=> 2-Polyprenyl-6-hydroxyphenol + Phenylpyruvate + CO2 + Reduced acceptor (R13439, EC 1.97.1.15). Catalysed by 2-(all-trans-polyprenyl)phenol 6-hydroxylase (prephenate) UbiU: O5O45_15930; 2-(all-trans-polyprenyl)phenol 6-hydroxylase (prephenate) UbiV: O5O45_15935.
5) 2-Polyprenyl-6-hydroxyphenol <=> 2-Polyprenyl-6-methoxyphenol. Reaction R08769 (ubiG), as in step 5 of module M00117.
6) 2-Polyprenyl-6-methoxyphenol <=> 2-Methoxy-6-all-trans-polyprenyl-1,4-benzoquinol. 2-Polyprenyl-6-methoxyphenol + Prephenate + Acceptor <=> 2-Methoxy-6-all-trans-polyprenyl-1,4-benzoquinol + Phenylpyruvate + CO2 + Reduced acceptor (R13440, EC 1.97.1.15). Catalysed by 2-(all-trans-polyprenyl)phenol 6-hydroxylase (prephenate) UbiU: O5O45_15930; 2-(all-trans-polyprenyl)phenol 6-hydroxylase (prephenate) UbiV: O5O45_15935.
7) 2-Methoxy-6-all-trans-polyprenyl-1,4-benzoquinol <=> 5-Methoxy-2-methyl-3-(all-trans-polyprenyl)benzene-1,4-diol. Reaction R09737 (ubiE), as in step 7 of module M00117.
8) 5-Methoxy-2-methyl-3-(all-trans-polyprenyl)benzene-1,4-diol <=> 3-Demethylubiquinol. 5-Methoxy-2-methyl-3-(all-trans-polyprenyl)benzene-1,4-diol + Prephenate + Acceptor <=> 3-Demethylubiquinol + Phenylpyruvate + CO2 + Reduced acceptor (R13441, EC 1.97.1.15). Catalysed by 2-(all-trans-polyprenyl)phenol 6-hydroxylase (prephenate) UbiU: O5O45_15930; 2-(all-trans-polyprenyl)phenol 6-hydroxylase (prephenate) UbiV: O5O45_15935.
9) 3-Demethylubiquinol <=> Ubiquinol. Reaction R12657 (ubiG), as in step 9 of module M00117.

Pantothenate biosynthesis, valine/L-aspartate => pantothenate (module M00119, partly present):
1) L-Valine <=> 3-Methyl-2-oxobutanoic acid. Reaction R01214 (O5O45_21070, ilvE), as in step 5 of module M00019.
2) 3-Methyl-2-oxobutanoic acid <=> 2-Dehydropantoate. 5,10-Methylenetetrahydrofolate + 3-Methyl-2-oxobutanoic acid + H2O <=> Tetrahydrofolate + 2-Dehydropantoate (R01226, EC 2.1.2.11). Catalysed by 3-methyl-2-oxobutanoate hydroxymethyltransferase: panB (O5O45_22090), panB (O5O45_28890).
3) 2-Dehydropantoate <=> (R)-Pantoate. (R)-Pantoate + NADP+ <=> 2-Dehydropantoate + NADPH + H+ (R02472, EC 1.1.1.169). Catalysed by 2-dehydropantoate 2-reductase: O5O45_16810, O5O45_23265.
4) New starting compound: L-Aspartate <=> beta-Alanine. L-Aspartate <=> beta-Alanine + CO2 (R00489, EC 4.1.1.11). Catalysed by aspartate 1-decarboxylase: panP (O5O45_21285).
5) (R)-Pantoate + beta-Alanine <=> Pantothenate. ATP + (R)-Pantoate + beta-Alanine <=> AMP + Diphosphate + Pantothenate (R02473, EC 6.3.2.1). Catalysed by pantoate--beta-alanine ligase: panC (O5O45_28885).

Ornithine-ammonia cycle (module M00978, partly present):
1) Ammonia <=> L-Glutamine. ATP + L-Glutamate + Ammonia <=> ADP + Orthophosphate + L-Glutamine (R00253, EC 6.3.1.2). Catalysed by glutamine synthetase: glnA (O5O45_21110), O5O45_22455, O5O45_28670.
2) L-Glutamine <=> Carbamoyl phosphate. 2 ATP + L-Glutamine + HCO3- + H2O <=> 2 ADP + Orthophosphate + L-Glutamate + Carbamoyl phosphate (R00575, EC 6.3.5.5). Catalysed by carbamoyl-phosphate synthase large subunit: carB (O5O45_20265); carbamoyl-phosphate synthase small subunit: carA (O5O45_20270).
3) Carbamoyl phosphate <=> L-Citrulline. Carbamoyl phosphate + L-Ornithine <=> Orthophosphate + L-Citrulline (R01398, EC 2.1.3.3). Catalysed by ornithine carbamoyltransferase: O5O45_00610, argF (O5O45_17555).
4) L-Citrulline <=> N-(L-Arginino)succinate. ATP + L-Citrulline + L-Aspartate <=> AMP + Diphosphate + N-(L-Arginino)succinate (R01954, EC 6.3.4.5). Catalysed by argininosuccinate synthase: O5O45_02815.
5) N-(L-Arginino)succinate <=> L-Arginine. N-(L-Arginino)succinate <=> Fumarate + L-Arginine (R01086, EC 4.3.2.1). Catalysed by argininosuccinate lyase: argH (O5O45_23985).
6) L-Arginine <=> CO2 + Ammonia. Reaction R13308. No gene is listed for this step.

Phenylalanine biosynthesis, chorismate => phenylpyruvate => phenylalanine (module M00024, partly present):
1) Chorismate <=> Prephenate (R01715, EC 5.4.99.5). Catalysed by chorismate mutase: O5O45_07985; chorismate mutase / prephenate dehydratase: pheA (O5O45_02855).
2) Prephenate <=> Phenylpyruvate. Prephenate <=> Phenylpyruvate + H2O + CO2 (R01373, EC 4.2.1.51). Catalysed by prephenate dehydratase: O5O45_29725; chorismate mutase / prephenate dehydratase: pheA.
3) Phenylpyruvate <=> L-Phenylalanine. L-Phenylalanine + 2-Oxoglutarate <=> Phenylpyruvate + L-Glutamate (R00694, EC 2.6.1.1, 2.6.1.9). Catalysed by aspartate aminotransferase: O5O45_02900; aspartate aminotransferase: O5O45_12725; histidinol-phosphate aminotransferase: hisC.

C10-C20 isoprenoid biosynthesis, bacteria (module M00364, partly present):
1) Dimethylallyl diphosphate + Isopentenyl diphosphate <=> Geranyl diphosphate. Dimethylallyl diphosphate + Isopentenyl diphosphate <=> Diphosphate + Geranyl diphosphate (R01658, EC 2.5.1.1). Catalysed by geranylgeranyl diphosphate synthase, type II: O5O45_30860.
2) Geranyl diphosphate + Isopentenyl diphosphate <=> trans,trans-Farnesyl diphosphate. Geranyl diphosphate + Isopentenyl diphosphate <=> Diphosphate + trans,trans-Farnesyl diphosphate (R02003, EC 2.5.1.10). Catalysed by geranylgeranyl diphosphate synthase, type II: O5O45_30860.
3) trans,trans-Farnesyl diphosphate + Isopentenyl diphosphate <=> Geranylgeranyl diphosphate. trans,trans-Farnesyl diphosphate + Isopentenyl diphosphate <=> Diphosphate + Geranylgeranyl diphosphate (R02061, EC 2.5.1.29). Catalysed by geranylgeranyl diphosphate synthase, type II: O5O45_30860.

Further reactions:
  3-Oxo-OPC8-CoA <=> OPC6-CoA. OPC6-CoA + Acetyl-CoA <=> CoA + 3-Oxo-OPC8-CoA (R07891, EC 2.3.1.16). Catalysed by acetyl-CoA acyltransferase: fadA (O5O45_03945).
  3-Oxo-OPC6-CoA <=> OPC4-CoA. OPC4-CoA + Acetyl-CoA <=> CoA + 3-Oxo-OPC6-CoA (R07895, EC 2.3.1.16). Catalysed by acetyl-CoA acyltransferase: fadA.
  3-Oxo-OPC4-CoA <=> (+)-7-Isojasmonic acid CoA. (+)-7-Isojasmonic acid CoA + Acetyl-CoA <=> CoA + 3-Oxo-OPC4-CoA (R07899, EC 2.3.1.16). Catalysed by acetyl-CoA acyltransferase: fadA.
  Acetyl-CoA <=> Acetoacetyl-CoA. 2 Acetyl-CoA <=> CoA + Acetoacetyl-CoA (R00238, EC 2.3.1.16, 2.3.1.9). Catalysed by acetyl-CoA C-acetyltransferase: O5O45_01475, O5O45_16080, O5O45_19325; acetyl-CoA acyltransferase: fadA.
  trans-Anhydromevalonate 5-phosphate <=> Isopentenyl phosphate. trans-Anhydromevalonate 5-phosphate <=> Isopentenyl phosphate + CO2 (R12895, EC 4.1.1.126). Catalysed by flavin prenyltransferase: O5O45_31185.
  Chorismate <=> Isochorismate (R01717, EC 5.4.4.2). Catalysed by isochorismate synthase: dhbC (O5O45_27805).
  4-Methoxy-2,2'-bipyrrole-5-carbaldehyde + 2-Undecylpyrrole <=> Undecylprodigiosin. 4-Methoxy-2,2'-bipyrrole-5-carbaldehyde + 2-Undecylpyrrole + ATP <=> Undecylprodigiosin + ADP + Orthophosphate (R11673). Catalysed by prodigiosin/undecylprodigiosin synthetase: O5O45_30050.
  1,4-Dihydroxy-2-naphthoate + all-trans-Polyprenyl diphosphate <=> Demethylmenaquinol. all-trans-Polyprenyl diphosphate + 1,4-Dihydroxy-2-naphthoate <=> Demethylmenaquinol + Diphosphate + CO2 (R10757, EC 2.5.1.74). Catalysed by 1,4-dihydroxy-2-naphthoate polyprenyltransferase: O5O45_01880.
  Demethylmenaquinol <=> Menaquinol. Demethylmenaquinol + S-Adenosyl-L-methionine <=> Menaquinol + S-Adenosyl-L-homocysteine (R09736, EC 2.1.1.163). Catalysed by demethylmenaquinone methyltransferase / 2-methoxy-6-polyprenyl-1,4-benzoquinol methylase: ubiE.
  D-Fructose 6-phosphate <=> D-Mannose 6-phosphate. D-Mannose 6-phosphate <=> D-Fructose 6-phosphate (R00772, EC 5.3.1.8). Catalysed by mannose-1-phosphate guanylyltransferase / mannose-6-phosphate isomerase: O5O45_06015.
  D-Mannose 6-phosphate <=> D-Mannose 1-phosphate (R01818, EC 5.4.2.8). Catalysed by phosphomannomutase / phosphoglucomutase: O5O45_21160, O5O45_28315.
  D-Mannose 1-phosphate <=> GDP-mannose. GTP + D-Mannose 1-phosphate <=> Diphosphate + GDP-mannose (R00885, EC 2.7.7.13). Catalysed by mannose-1-phosphate guanylyltransferase: O5O45_10450; mannose-1-phosphate guanylyltransferase / mannose-6-phosphate isomerase: O5O45_06015.
  Tetracycline <=> Chlortetracycline. Tetracycline + FADH2 + Cl- + Oxygen + H+ <=> Chlortetracycline + FAD + 2 H2O (R11478, EC 1.14.19.49). Catalysed by tetracycline 7-halogenase / FADH2 O2-dependent halogenase: O5O45_06390.
  Anthraniloyl-CoA <=> 2-Methylquinolin-4-ol. Anthraniloyl-CoA + 2 Malonyl-CoA <=> 2-Methylquinolin-4-ol + 3 CO2 + 3 CoA (R12049, EC 2.3.1.-). Catalysed by acyl carrier protein: acpP (O5O45_05005), O5O45_29420.
  Indoleglycerol phosphate <=> Indole. Indoleglycerol phosphate <=> Indole + D-Glyceraldehyde 3-phosphate (R02340, EC 4.2.1.20). Catalysed by tryptophan synthase alpha chain: trpA; tryptophan synthase beta chain: trpB.
  L-Methionine <=> S-Adenosyl-L-methionine. Orthophosphate + Diphosphate + S-Adenosyl-L-methionine <=> ATP + L-Methionine + H2O (R00177, EC 2.5.1.6). Catalysed by S-adenosylmethionine synthetase: metK (O5O45_18580).
  L-4-Hydroxyphenylglycine + L-Arginine + L-Serine <=> Nocardicin G. 5 ATP + 3 L-4-Hydroxyphenylglycine + L-Arginine + L-Serine + H2O <=> 5 AMP + 5 Diphosphate + Nocardicin G + L-4-Hydroxyphenylglycyl-L-arginine (R10880). Catalysed by MbtH protein: O5O45_08455.
  Monodechloroaminopyrrolnitrin <=> Aminopyrrolnitrin. Monodechloroaminopyrrolnitrin + FADH2 + Cl- + Oxygen + H+ <=> Aminopyrrolnitrin + FAD + 2 H2O (R11106, EC 1.14.19.-). Catalysed by tetracycline 7-halogenase / FADH2 O2-dependent halogenase: O5O45_06390.
  L-Arogenate <=> L-Tyrosine. L-Arogenate + NAD+ <=> L-Tyrosine + CO2 + NADH + H+ (R00732, EC 1.3.1.43). Catalysed by cyclohexadieny/prephenate dehydrogenase / 3-phosphoshikimate 1-carboxyvinyltransferase: O5O45_02860.
  Siroheme <=> 12,18-Didecarboxysiroheme. Siroheme <=> 12,18-Didecarboxysiroheme + 2 CO2 (R12000, EC 4.1.1.111). Catalysed by siroheme decarboxylase: O5O45_15180, O5O45_15185, O5O45_15190, O5O45_15195.
  L-Arogenate <=> L-Phenylalanine. L-Arogenate <=> L-Phenylalanine + H2O + CO2 (R00691, EC 4.2.1.51). Catalysed by prephenate dehydratase: O5O45_29725; chorismate mutase / prephenate dehydratase: pheA.
  L-Glutamate + L-Cysteine => gamma-L-Glutamyl-L-cysteine. ATP + L-Glutamate + L-Cysteine <=> ADP + Orthophosphate + gamma-L-Glutamyl-L-cysteine (R00894, EC 6.3.2.2). Catalysed by glutamate---cysteine ligase: gshA (O5O45_28380).
  L-Histidine => Hercynine. L-Histidine + 3 S-Adenosyl-L-methionine + H+ <=> Hercynine + 3 S-Adenosyl-L-homocysteine (R01169, EC 2.1.1.44). Catalysed by L-histidine Nalpha-methyltransferase: egtD (O5O45_28755).
  trans,trans-Farnesyl diphosphate <=> di-trans,poly-cis-Undecaprenyl diphosphate. trans,trans-Farnesyl diphosphate + 8 Isopentenyl diphosphate <=> di-trans,poly-cis-Undecaprenyl diphosphate + 8 Diphosphate (R06447, EC 2.5.1.31). Catalysed by undecaprenyl diphosphate synthase: uppS (O5O45_01700).
  trans,trans-Farnesyl diphosphate <=> all-trans-Octaprenyl diphosphate. trans,trans-Farnesyl diphosphate + 5 Isopentenyl diphosphate <=> all-trans-Octaprenyl diphosphate + 5 Diphosphate (R09248, EC 2.5.1.90). Catalysed by octaprenyl-diphosphate synthase: O5O45_30430.
  Acyl-carrier protein + Malonyl-CoA <=> Malonyl-[acyl-carrier protein]. Malonyl-CoA + Acyl-carrier protein <=> CoA + Malonyl-[acyl-carrier protein] (R01626, EC 2.3.1.39). Catalysed by [acyl-carrier-protein] S-malonyltransferase: fabD (O5O45_04995), O5O45_10720.
  Acetyl-CoA <=> Malonyl-CoA. ATP + Acetyl-CoA + HCO3- <=> ADP + Orthophosphate + Malonyl-CoA (R00742, EC 6.4.1.2). Catalysed by acetyl-CoA carboxylase, biotin carboxylase subunit: accC (O5O45_30140); acetyl-CoA carboxylase carboxyl transferase subunit alpha: accA (O5O45_17120); acetyl-CoA carboxylase carboxyl transferase subunit beta: accD (O5O45_06125); acetyl-CoA carboxylase biotin carboxyl carrier protein: accB (O5O45_30145).
  Acetate <=> Acetyl-CoA. ATP + Acetate + CoA <=> AMP + Diphosphate + Acetyl-CoA (R00235, EC 6.2.1.1). Catalysed by acetyl-CoA synthetase: acs (O5O45_02485), acs (O5O45_03725).
  Propanoyl-CoA + Acetyl-CoA <=> 2-Methylacetoacetyl-CoA. Propanoyl-CoA + Acetyl-CoA <=> CoA + 2-Methylacetoacetyl-CoA (R00927, EC 2.3.1.16). Catalysed by acetyl-CoA acyltransferase: fadA.
  cis-beta-D-Glucosyl-2-hydroxycinnamate <=> cis-2-Hydroxycinnamate. cis-beta-D-Glucosyl-2-hydroxycinnamate + H2O <=> cis-2-Hydroxycinnamate + D-Glucose (R04998, EC 3.2.1.21). Catalysed by beta-glucosidase: O5O45_26795; beta-glucosidase: O5O45_25985.
  Acetaldehyde <=> Acetate. Acetaldehyde + NADP+ + H2O <=> Acetate + NADPH + H+ (R00711, EC 1.2.1.-). Catalysed by aldehyde dehydrogenase: O5O45_17160.
  Malonyl-CoA <=> Dodecanoyl-[acyl-carrier protein]. Malonyl-CoA + Acetyl-CoA <=> Dodecanoyl-[acyl-carrier protein] (R11671). Catalysed by 3-oxoacyl-[acyl-carrier protein] reductase: O5O45_02190, O5O45_04550, fabG (O5O45_05000), O5O45_24760; enoyl-[acyl-carrier protein] reductase I: O5O45_06475; [acyl-carrier-protein] S-malonyltransferase: fabD, O5O45_10720.
  4-Hydroxybenzoyl-CoA <=> 4-Hydroxybenzoate. 4-Hydroxybenzoyl-CoA + H2O <=> 4-Hydroxybenzoate + CoA (R01301, EC 3.1.2.23). Catalysed by 4-hydroxybenzoyl-CoA thioesterase: ybgC (O5O45_03155).
  L-Aspartate <=> Oxaloacetate. L-Aspartate + 2-Oxoglutarate <=> Oxaloacetate + L-Glutamate (R00355, EC 2.6.1.1). Catalysed by aspartate aminotransferase: O5O45_02900; aspartate aminotransferase: O5O45_12725.
  Oxaloacetate <=> Phosphoenolpyruvate. ATP + Oxaloacetate <=> ADP + Phosphoenolpyruvate + CO2 (R00341, EC 4.1.1.49). Catalysed by phosphoenolpyruvate carboxykinase (ATP): O5O45_23025.
  Pyruvate <=> Phosphoenolpyruvate. ATP + Pyruvate + H2O <=> AMP + Phosphoenolpyruvate + Orthophosphate (R00199, EC 2.7.9.2). Catalysed by pyruvate, water dikinase: ppsA (O5O45_04905), O5O45_19495.
  Pyruvate <=> Phosphoenolpyruvate. ATP + Pyruvate <=> ADP + Phosphoenolpyruvate (R00200, EC 2.7.1.40). Catalysed by pyruvate kinase: pyk (O5O45_23565).
  Pyruvate <=> Acetyl-CoA. Pyruvate + CoA + NAD+ <=> Acetyl-CoA + CO2 + NADH + H+ (R00209, EC 1.2.1.104). Catalysed by pyruvate dehydrogenase E1 component: aceE (O5O45_20065); dihydrolipoyl dehydrogenase: lpdA, O5O45_24635; pyruvate dehydrogenase E2 component (dihydrolipoyllysine-residue acetyltransferase): aceF (O5O45_20060).
  4-Coumarate <=> 4-Hydroxystyrene. 4-Coumarate <=> 4-Hydroxystyrene + CO2 (R02952, EC 4.1.1.102). Catalysed by flavin prenyltransferase: O5O45_31185.
  Sinapyl alcohol <=> Syringyl lignin (R03919, EC 1.11.1.21). Catalysed by catalase-peroxidase: katG (O5O45_11475).
  (S)-4-Hydroxymandelate <=> 4-Hydroxyphenylglyoxylate. (S)-4-Hydroxymandelate + Oxygen <=> 4-Hydroxyphenylglyoxylate + Hydrogen peroxide (R06633, EC 1.1.3.46). Catalysed by 4-hydroxymandelate oxidase: O5O45_17885.
  4-Hydroxyphenylglyoxylate <=> L-4-Hydroxyphenylglycine. 4-Hydroxyphenylglyoxylate + L-Tyrosine <=> L-4-Hydroxyphenylglycine + 3-(4-Hydroxyphenyl)pyruvate (R06626, EC 2.6.1.103). Catalysed by (S)-3,5-dihydroxyphenylglycine transaminase: O5O45_17900.
  L-Tyrosine <=> 3-(4-Hydroxyphenyl)pyruvate. L-Tyrosine + 2-Oxoglutarate <=> 3-(4-Hydroxyphenyl)pyruvate + L-Glutamate (R00734, EC 2.6.1.1, 2.6.1.9). Catalysed by aspartate aminotransferase: O5O45_02900; aspartate aminotransferase: O5O45_12725; histidinol-phosphate aminotransferase: hisC.
  Coniferyl alcohol <=> Guaiacyl lignin (R02596, EC 1.11.1.21). Catalysed by catalase-peroxidase: katG.
  4-Coumaryl alcohol <=> p-Hydroxyphenyl lignin (R04007, EC 1.11.1.21). Catalysed by catalase-peroxidase: katG.
  Dimethylallyl diphosphate <=> tRNA containing 6-isopentenyladenosine. Dimethylallyl diphosphate + tRNA adenine <=> Diphosphate + tRNA containing 6-isopentenyladenosine (R01122, EC 2.5.1.75). Catalysed by tRNA dimethylallyltransferase: miaA (O5O45_01095), miaA (O5O45_15865).
  Dimethylallyl diphosphate <=> 1-Hydroxy-2-methyl-2-butenyl 4-diphosphate. Dimethylallyl diphosphate + 2 Oxidized ferredoxin + H2O <=> 1-Hydroxy-2-methyl-2-butenyl 4-diphosphate + 2 Reduced ferredoxin + 2 H+ (R08210, EC 1.17.7.4). Catalysed by 4-hydroxy-3-methylbut-2-en-1-yl diphosphate reductase: ispH.
  Menaquinone <=> Menaquinol. Menaquinone + H+ + NADH <=> Menaquinol + NAD+ (R02964, EC 1.6.5.2). Catalysed by NAD(P)H dehydrogenase (quinone): O5O45_10560; NAD(P)H dehydrogenase (quinone): wrbA (O5O45_17140); NAD(P)H dehydrogenase (quinone): O5O45_10235, O5O45_20025.
  Isochorismate <=> (2S,3S)-2,3-Dihydro-2,3-dihydroxybenzoate. Isochorismate + H2O <=> (2S,3S)-2,3-Dihydro-2,3-dihydroxybenzoate + Pyruvate (R03037, EC 3.3.2.1). Catalysed by bifunctional isochorismate lyase / aryl carrier protein: O5O45_27795.
  (2S,3S)-2,3-Dihydro-2,3-dihydroxybenzoate <=> 2,3-Dihydroxybenzoate. (2S,3S)-2,3-Dihydro-2,3-dihydroxybenzoate + NAD+ <=> 2,3-Dihydroxybenzoate + NADH + H+ (R01505, EC 1.3.1.28). Catalysed by 2,3-dihydro-2,3-dihydroxybenzoate dehydrogenase: O5O45_27750.
  2,3-Dihydroxybenzoate <=> Enterochelin. 6 ATP + 3 2,3-Dihydroxybenzoate + 3 L-Serine <=> Enterochelin + 6 AMP + 6 Diphosphate (R07644, EC 6.3.2.14). Catalysed by bifunctional isochorismate lyase / aryl carrier protein: O5O45_27795; enterobactin synthetase component D / holo-[acyl-carrier protein] synthase: O5O45_19520; 2,3-dihydroxybenzoate---[aryl-carrier protein] ligase: O5O45_27800.
  Phylloquinol <=> Phylloquinone. Phylloquinone + NADH + H+ <=> Phylloquinol + NAD+ (R03816, EC 1.6.5.2). Catalysed by NAD(P)H dehydrogenase (quinone): O5O45_10560; NAD(P)H dehydrogenase (quinone): wrbA; NAD(P)H dehydrogenase (quinone): O5O45_10235, O5O45_20025.
  L-Valine <=> 3-Methyl-2-oxobutanoic acid. L-Valine + Pyruvate <=> 3-Methyl-2-oxobutanoic acid + L-Alanine (R01215, EC 2.6.1.66). Catalysed by valine--pyruvate aminotransferase: O5O45_16920; alanine-synthesizing transaminase: O5O45_05310.
  L-Valine <=> 3-Methyl-2-oxobutanoic acid. L-Valine + H2O + NAD+ <=> 3-Methyl-2-oxobutanoic acid + Ammonia + NADH + H+ (R01434, EC 1.4.1.9). Catalysed by leucine dehydrogenase: O5O45_23875.
  L-Isoleucine <=> (S)-3-Methyl-2-oxopentanoic acid. L-Isoleucine + NAD+ + H2O <=> (S)-3-Methyl-2-oxopentanoic acid + Ammonia + NADH + H+ (R02196, EC 1.4.1.9). Catalysed by leucine dehydrogenase: O5O45_23875.
  2-Oxoglutarate <=> Succinyl-CoA. 2-Oxoglutarate + CoA + NAD+ <=> Succinyl-CoA + CO2 + NADH + H+ (R08549, EC 1.2.1.105). Catalysed by 2-oxoglutarate dehydrogenase E1 component: O5O45_03990; dihydrolipoyl dehydrogenase: lpdA, O5O45_24635; 2-oxoglutarate dehydrogenase E2 component (dihydrolipoamide succinyltransferase): odhB (O5O45_03995).
  L-Glutamate <=> 2-Oxoglutarate. 2 L-Glutamate + NADP+ <=> L-Glutamine + 2-Oxoglutarate + NADPH + H+ (R00114, EC 1.4.1.13). Catalysed by glutamate synthase (NADPH) large chain: gltB (O5O45_30330); glutamate synthase (NADPH) small chain: O5O45_30335.
  L-Glutamate <=> L-Glutamyl 5-phosphate. ATP + L-Glutamate <=> ADP + L-Glutamyl 5-phosphate (R00239, EC 2.7.2.11). Catalysed by glutamate 5-kinase: proB (O5O45_30450).
  L-Glutamate <=> N-Acetyl-L-glutamate. Acetyl-CoA + L-Glutamate <=> CoA + N-Acetyl-L-glutamate (R00259, EC 2.3.1.1). Catalysed by glutamate N-acetyltransferase / amino-acid N-acetyltransferase: argJ (O5O45_30825); amino-acid N-acetyltransferase: argA (O5O45_21140).
  N-Acetyl-L-glutamate <=> N-Acetyl-L-glutamate 5-phosphate. ATP + N-Acetyl-L-glutamate <=> ADP + N-Acetyl-L-glutamate 5-phosphate (R02649, EC 2.7.2.8). Catalysed by acetylglutamate kinase: argB (O5O45_21155).
  L-Glutamate + L-Aspartate 4-semialdehyde <=> 2-Oxoglutarate + L-2,4-Diaminobutanoate (R06977, EC 2.6.1.76). Catalysed by diaminobutyrate-2-oxoglutarate transaminase: ectB (O5O45_18680).
  Uroporphyrinogen I <=> Coproporphyrinogen I. Uroporphyrinogen I <=> Coproporphyrinogen I + 4 CO2 (R04972, EC 4.1.1.37). Catalysed by uroporphyrinogen decarboxylase: hemE.
  Protoporphyrin <=> Magnesium protoporphyrin. ATP + Protoporphyrin + Magnesium cation + H2O <=> ADP + Orthophosphate + Magnesium protoporphyrin + 2 H+ (R03877, EC 6.6.1.1). Catalysed by magnesium chelatase subunit I: O5O45_28195.
  Heme <=> Heme O. Heme + H2O + trans,trans-Farnesyl diphosphate <=> Heme O + Diphosphate (R07411, EC 2.5.1.141). Catalysed by heme o synthase: cyoE (O5O45_25090).
  Heme O <=> Heme A. Heme O + H2O + 2 Acceptor <=> Heme A + 2 Reduced acceptor (R07412, EC 1.17.99.9). Catalysed by heme a synthase: O5O45_25095.
  Heme <=> Biliverdin-IX-delta. Heme + 3 Reduced acceptor + 3 Oxygen <=> Biliverdin-IX-delta + CO + Fe2+ + 3 Acceptor + 3 H2O (R11816, EC 1.14.99.58). Catalysed by heme oxygenase (biliverdin-IX-beta and delta-forming): O5O45_31210.
  3-Phospho-D-glycerate <=> 3-Phospho-D-glyceroyl phosphate. ATP + 3-Phospho-D-glycerate <=> ADP + 3-Phospho-D-glyceroyl phosphate (R01512, EC 2.7.2.3). Catalysed by phosphoglycerate kinase: O5O45_18560.
  3-Phospho-D-glycerate <=> 3-Phosphonooxypyruvate. 3-Phospho-D-glycerate + NAD+ <=> 3-Phosphonooxypyruvate + NADH + H+ (R01513, EC 1.1.1.95). Catalysed by D-3-phosphoglycerate dehydrogenase / 2-oxoglutarate reductase: serA (O5O45_18055).
  L-Serine <=> Pyruvate. L-Serine <=> Pyruvate + Ammonia (R00220, EC 4.3.1.17, 4.3.1.19). Catalysed by L-serine dehydratase: O5O45_08265; threonine dehydratase: O5O45_15560, ilvA (O5O45_20985), O5O45_25960; L-serine/L-threonine ammonia-lyase: O5O45_11555.
  L-Serine <=> O-Phospho-L-serine. O-Phospho-L-serine + H2O <=> L-Serine + Orthophosphate (R00582, EC 3.1.3.3). Catalysed by phosphoserine phosphatase: serB (O5O45_01005); phosphoserine / homoserine phosphotransferase: thrH.
  O-Phospho-L-serine <=> 3-Phosphonooxypyruvate. O-Phospho-L-serine + 2-Oxoglutarate <=> 3-Phosphonooxypyruvate + L-Glutamate (R04173, EC 2.6.1.52). Catalysed by phosphoserine aminotransferase: serC (O5O45_02850).
  L-Serine <=> L-Cysteine. L-Serine + Hydrogen sulfide <=> L-Cysteine + H2O (R00891, EC 4.2.1.22). Catalysed by cystathionine beta-synthase: O5O45_09015.
  L-Serine <=> L-Cystathionine. L-Serine + L-Homocysteine <=> L-Cystathionine + H2O (R01290, EC 4.2.1.22). Catalysed by cystathionine beta-synthase: O5O45_09015.
  L-Homocysteine <=> L-Methionine. 5-Methyltetrahydrofolate + L-Homocysteine <=> Tetrahydrofolate + L-Methionine (R00946, EC 2.1.1.13). Catalysed by 5-methyltetrahydrofolate--homocysteine methyltransferase: metH (O5O45_06585).
  2-(2'-Methylthio)ethylmalic acid <=> 3-(2'-Methylthio)ethylmalic acid (R08620, EC 4.2.1.170). Catalysed by 3-isopropylmalate/(R)-2-methylmalate dehydratase large subunit: leuC.
  2-Oxo-5-methylthiopentanoic acid <=> Homomethionine. 2-Oxo-5-methylthiopentanoic acid + L-Amino acid <=> Homomethionine + 2-Oxo acid (R08622, EC 2.6.1.-). Catalysed by branched-chain amino acid aminotransferase: O5O45_21070, ilvE.
  L-Homocysteine <=> L-Methionine. 5-Methyltetrahydropteroyltri-L-glutamate + L-Homocysteine <=> Tetrahydropteroyltri-L-glutamate + L-Methionine (R04405, EC 2.1.1.14). Catalysed by 5-methyltetrahydropteroyltriglutamate--homocysteine methyltransferase: metE (O5O45_20470).
  D-Glycerate <=> 2-Phospho-D-glycerate. D-Glycerate + ATP <=> 2-Phospho-D-glycerate + ADP (R08572, EC 2.7.1.165). Catalysed by glycerate 2-kinase: O5O45_19900.
  2-Phospho-D-glycerate <=> Phosphoenolpyruvate. 2-Phospho-D-glycerate <=> Phosphoenolpyruvate + H2O (R00658, EC 4.2.1.11). Catalysed by enolase 1/2/3: eno (O5O45_17095).
  2-Phospho-D-glycerate <=> 3-Phospho-D-glycerate (R01518, EC 5.4.2.12). Catalysed by 2,3-bisphosphoglycerate-independent phosphoglycerate mutase: gpmI (O5O45_19370).
  Ammonia <=> Carbamoyl phosphate. ATP + Ammonia + HCO3- <=> ADP + Carbamoyl phosphate + H2O (R00150, EC 2.7.2.2). Catalysed by carbamate kinase: arcC (O5O45_00615).
  Ammonia <=> L-Glutamine. L-Glutamine + H2O <=> L-Glutamate + Ammonia (R00256, EC 3.5.1.2, 6.3.5.5). Catalysed by glutaminase: O5O45_25630; carbamoyl-phosphate synthase large subunit: carB; carbamoyl-phosphate synthase small subunit: carA.
  Acarbose <=> Acarbose 7IV-phosphate. ATP + Acarbose <=> ADP + Acarbose 7IV-phosphate (R11184, EC 2.7.1.187). Catalysed by acarbose 7IV-phosphotransferase: O5O45_27820.
  L-Proline <=> (S)-1-Pyrroline-5-carboxylate. L-Proline + NAD+ <=> (S)-1-Pyrroline-5-carboxylate + NADH + H+ (R01248, EC 1.5.1.2). Catalysed by pyrroline-5-carboxylate reductase: proC (O5O45_28560).
  L-Proline <=> (S)-1-Pyrroline-5-carboxylate. L-Proline + NADP+ <=> (S)-1-Pyrroline-5-carboxylate + NADPH + H+ (R01251, EC 1.5.1.2). Catalysed by pyrroline-5-carboxylate reductase: proC.
  L-Proline <=> (S)-1-Pyrroline-5-carboxylate. L-Proline + Quinone <=> (S)-1-Pyrroline-5-carboxylate + Hydroquinone (R01253, EC 1.5.5.2). Catalysed by RHH-type transcriptional regulator, proline utilization regulon repressor / proline dehydrogenase / delta 1-pyrroline-5-carboxylate dehydrogenase: putA (O5O45_17275).
  ATP + Glycerol <=> ADP + sn-Glycerol 3-phosphate (R00847, EC 2.7.1.30). Catalysed by glycerol kinase: glpK (O5O45_25730).
  Links Triacylglycerol and 1,2-Diacyl-sn-glycerol. Triacylglycerol + H2O <=> 1,2-Diacyl-sn-glycerol + Fatty acid (R02250, EC 3.1.1.3). Catalysed by triacylglycerol lipase: O5O45_03495, O5O45_14485, O5O45_26165, O5O45_27830.
  CDP-diacylglycerol <=> Phosphatidylserine. CDP-diacylglycerol + L-Serine <=> CMP + Phosphatidylserine (R01800, EC 2.7.8.8). Catalysed by CDP-diacylglycerol---serine O-phosphatidyltransferase: pssA (O5O45_30585).
